N-glycan degradation in Escherichia coli DEC7A
Subsystem of AGORA2 Escherichia coli DEC7A, a genome-scale metabolic model of Escherichia coli DEC7A, version 2.01. It holds 6 reactions and 6 genes.

1. CMP-N-acetylneuraminate:alpha-N-acetylneuraminyl-2,3-beta-D-galactoside alpha-2,8-N-acetylneuraminyltransferase (ANANBGANANT)
   CMP-N-acetyl-beta-neuraminate(2-) + alpha-N-acetylneuraminosyl-(2->3)-beta-D-galactosyl-(1->4)-beta-D-glucosylceramide(1-) ⇌ CMP + GD3 + H+  (cytosol)
   Genes: ECDEC7A_RS20045 or WP_000347235.1

2. CMP-N-acetylneuraminate:alpha-N-acetylneuraminyl-2,3-beta-D-galactoside alpha-2,8-N-acetylneuraminyltransferase (ANANGAANT)
   alpha-N-Acetylneuraminyl-2,3-beta-D-galactosyl-R + CMP-N-acetyl-beta-neuraminate(2-) ⇌ alpha-N-Acetylneuraminyl-2,8-alpha-N-acetylneuraminyl-2,3-beta-D- galactosyl-R + CMP + H+  (cytosol)
   Genes: ECDEC7A_RS20045 or WP_000347235.1

3. Acylneuraminyl hydrolase (ANH)
   N-acetylneuraminate + GT1b ⇌ GQ1 + H2O  (cytosol)
   Genes: WP_000871517.1

4. Acylneuraminyl hydrolase (ANMNLH)
   N-acetylneuraminate + D-galactosyl-N-acylsphingosine + H+ ⇌ N-Acetylneuraminyl-Galactosylceramide + H2O  (cytosol)
   Genes: WP_000871517.1

5. D-Galactosyl-N-acetyl-D-galactosaminyl-(N-acetylneuraminyl)-D- galactosyl-D-glucosylceramide galactohydrolase (GAGDGGCGH)
   ganglioside GM1 + H2O ⇌ N-Acetyl-D-galactosaminyl-1,4-beta-N-acetylneuraminyl-2,3-alpha-D- galactosyl-1,4-beta-D-glucosylceramide + D-Galactose  (cytosol)
   Genes: ECDEC7A_RS20400

6. UDP-alpha-D-galactose:D-galactosyl-(1->4)-beta-D-glucosyl-R 3-beta-galactosyltransferase (GALGGT)
   D-Galactosyl-1,4-beta-D-glucosyl-R + UDP-D-galactose(2-) ⇌ D-Galactosyl-1,3-beta-D-galactosyl-1,4-beta-D-glucosyl-R + H+ + UDP  (cytosol)
   Genes: ECDEC7A_RS21220 or WP_000166360.1

Genes: ECDEC7A_RS20045, WP_000347235.1, WP_000871517.1, ECDEC7A_RS20400, ECDEC7A_RS21220, WP_000166360.1